FNEF8-bin_25_2_model_KBase_model (celawson87/reverseEcology): Terpenoid backbone biosynthesis
Organism: an organism or community that the file does not name
13 reactions and 10 genes.
The model file names no subsystems; reactions are grouped by the subsystem or pathway that their identifiers have in BiGG, VMH, KEGG or MetaCyc, so a group may be only a fragment of its pathway.

1. dimethyallyl diphosphate:NADP+ oxidoreductase (rxn04996_c0), EC 1.17.1.2
   NADPH + H+ + 1-Hydroxy-2-methyl-2-butenyl 4-diphosphate → H2O + NADP + DMAPP  (cytosol_0)
   Genes: FNEF8-bin_25_2.CDS.8507

2. Isopentenyl-diphosphate delta3-delta2-isomerase (rxn00830_c0), EC 5.3.3.2
   Isopentenyldiphosphate ⇌ DMAPP  (cytosol_0)
   Genes: FNEF8-bin_25_2.CDS.6444 or FNEF8-bin_25_2.CDS.6795

3. Dimethylallyl-diphosphate:isopentenyl-diphosphate (rxn01213_c0), EC 2.5.1.1
   Isopentenyldiphosphate + DMAPP → PPi + H+ + Geranyldiphosphate  (cytosol_0)
   Genes: FNEF8-bin_25_2.CDS.8920

4. Geranyl-diphosphate:isopentenyl-diphosphate geranyltrans-transferase (rxn01466_c0), EC 2.5.1.10
   Isopentenyldiphosphate + Geranyldiphosphate → PPi + H+ + Farnesyldiphosphate  (cytosol_0)
   Genes: FNEF8-bin_25_2.CDS.8920

5. trans trans Farnesyl diphosphate isopentenyl diphosphate farnesyltranstransferase (rxn01486_c0), EC 2.5.1.29
   Isopentenyldiphosphate + Farnesyldiphosphate → PPi + H+ + Geranylgeranyl diphosphate  (cytosol_0)
   Genes: ((FNEF8-bin_25_2.CDS.8920)) or ((FNEF8-bin_25_2.CDS.6446))

6. Undecaprenyl diphosphate synthase (rxn09345_c0), EC 2.5.1.31
   8 Isopentenyldiphosphate + Farnesyldiphosphate ⇌ 8 PPi + 8 H+ + Bactoprenyl diphosphate  (cytosol_0)
   Genes: FNEF8-bin_25_2.CDS.3947

7. 1-Deoxy-D-xylulose-5-phosphate isomeroreductase (rxn03958_c0), EC 1.1.1.267
   NADP + 2-C-methyl-D-erythritol4-phosphate ⇌ NADPH + H+ + 1-deoxy-D-xylulose5-phosphate  (cytosol_0)
   Genes: FNEF8-bin_25_2.CDS.6166

8. 1-hydroxy-2-methyl-2-(E)-butenyl 4-diphosphate reductase (dmpp) (rxn08352_c0), EC 1.17.1.2
   NADH + H+ + 1-Hydroxy-2-methyl-2-butenyl 4-diphosphate → H2O + NAD + DMAPP  (cytosol_0)
   Genes: FNEF8-bin_25_2.CDS.8507

9. isopentenyl diphosphate NAD oxidoreductase (rxn08756_c0), EC 1.17.1.2
   NADH + H+ + 1-Hydroxy-2-methyl-2-butenyl 4-diphosphate → H2O + NAD + Isopentenyldiphosphate  (cytosol_0)
   Genes: FNEF8-bin_25_2.CDS.8507

10. CTP: 2-C-Methyl-D-erythritol 4-phosphate cytidylyltransferase (rxn03907_c0), EC 2.7.7.60
   CTP + 2-C-methyl-D-erythritol4-phosphate ⇌ PPi + 4--cytidine5-diphospho-2-C-methyl-D-erythritol  (cytosol_0)
   Genes: FNEF8-bin_25_2.CDS.6753

11. ATP 4 Cytidine 5 diphospho 2 C methyl D erythritol 2 phosphotransferase (rxn03908_c0), EC 2.7.1.148
   ATP + 4--cytidine5-diphospho-2-C-methyl-D-erythritol ⇌ ADP + H+ + 2-phospho-4--cytidine5-diphospho-2-C-methyl-D-erythritol  (cytosol_0)
   Genes: FNEF8-bin_25_2.CDS.6129

12. 2 Phospho 4 cytidine 5 diphospho 2 C methyl D erythritol CMP lyase cyclizing (rxn03910_c0), EC 4.6.1.12
   2-phospho-4--cytidine5-diphospho-2-C-methyl-D-erythritol ⇌ CMP + 2-C-methyl-D-erythritol2-4-cyclodiphosphate  (cytosol_0)
   Genes: FNEF8-bin_25_2.CDS.8448

13. isopentenyl-diphosphate:NAD(P)+ oxidoreductase (rxn04113_c0), EC 1.17.1.2
   NADPH + H+ + 1-Hydroxy-2-methyl-2-butenyl 4-diphosphate → H2O + NADP + Isopentenyldiphosphate  (cytosol_0)
   Genes: FNEF8-bin_25_2.CDS.8507